Pentose phosphate pathway in Citrobacter freundii UCI 31
Subsystem of AGORA2 Citrobacter freundii UCI 31, a genome-scale metabolic model of Citrobacter freundii UCI 31, version 2.01. It holds 27 reactions and 30 genes.

1. 5-dehydro-D-gluconate reductase, EC 1.1.1.69
   5-Dehydro-D-gluconate + H+ + NADPH ⇌ D-gluconate + NADP+  (cytosol)
   Genes: g.212102.CDS.997

2. Gluconate dehydratase, EC 4.2.1.39
   D-gluconate → 2-Dehydro-3-deoxy-D-gluconate + H2O  (cytosol)
   Genes: g.212102.CDS.1261

3. gluconokinase, EC 2.7.1.12
   ATP + D-gluconate → 6-Phospho-D-gluconate + ADP + H+  (cytosol)
   Genes: (g.212102.CDS.4786 or g.212102.CDS.469) or (g.212102.CDS.469 or g.212102.CDS.4786)

4. 6-phosphogluconate dehydratase, EC 4.2.1.12
   6-Phospho-D-gluconate → 2-Dehydro-3-deoxy-D-gluconate 6-phosphate + H2O  (cytosol)
   Genes: g.212102.CDS.2906

5. 2-dehydro-3-deoxy-phosphogluconate aldolase, EC 4.1.2.14
   2-Dehydro-3-deoxy-D-gluconate 6-phosphate → Glyceraldehyde 3-phosphate + Pyruvate  (cytosol)

6. 2-Deoxy-D-ribose-5-phosphate acetaldehyde-lyase, EC 4.1.2.4
   2-deoxy-D-ribose 5-phosphate(2-) ⇌ Acetaldehyde + Glyceraldehyde 3-phosphate  (cytosol)
   Genes: g.212102.CDS.958

7. Transaldolase, EC 2.2.1.2
   Glyceraldehyde 3-phosphate + Sedoheptulose 7-phosphate ⇌ D-Erythrose 4-phosphate + D-Fructose 6-phosphate  (cytosol)
   Genes: g.212102.CDS.1856 or g.212102.CDS.973 or g.212102.CDS.4636

8. Sedoheptulose 1,7-bisphosphate D-glyceraldehyde-3-phosphate-lyase, EC 4.1.2.13
   Sedoheptulose 1,7-bisphosphate ⇌ Dihydroxyacetone phosphate + D-Erythrose 4-phosphate  (cytosol)
   Genes: g.212102.CDS.3452 or g.212102.CDS.2533

9. Transketolase, EC 2.2.1.1
   D-Erythrose 4-phosphate + D-xylulose 5-phosphate(2-) ⇌ D-Fructose 6-phosphate + Glyceraldehyde 3-phosphate  (cytosol)
   Genes: g.212102.CDS.2104 or g.212102.CDS.3399

10. Transketolase, EC 2.2.1.1
   alpha-D-Ribose 5-phosphate + D-xylulose 5-phosphate(2-) ⇌ Glyceraldehyde 3-phosphate + Sedoheptulose 7-phosphate  (cytosol)
   Genes: g.212102.CDS.2104 or g.212102.CDS.3399

11. ATPSedoheptulose 7-phosphate 1-phosphotransferase, EC 2.7.1.11
   ATP + Sedoheptulose 7-phosphate → ADP + H+ + Sedoheptulose 1,7-bisphosphate  (cytosol)
   Genes: g.212102.CDS.4658

12. Phosphogluconate Dehydrogenase, EC 1.1.1.351, 1.1.1.44
   6-Phospho-D-gluconate + NADP+ → CO2 + NADPH + D-ribulose 5-phosphate(2-)  (cytosol)
   Genes: g.212102.CDS.2845

13. Ribulose 5-Phosphate 3-Epimerase, EC 5.1.3.1
   D-ribulose 5-phosphate(2-) ⇌ D-xylulose 5-phosphate(2-)  (cytosol)
   Genes: g.212102.CDS.4652

14. Ribose-5-Phosphate Isomerase, EC 5.3.1.6
   alpha-D-Ribose 5-phosphate ⇌ D-ribulose 5-phosphate(2-)  (cytosol)
   Genes: g.212102.CDS.3208

15. phosphogluconate dehydrogenase, NAD-dependent
   6-Phospho-D-gluconate + NAD+ → CO2 + NADH + D-ribulose 5-phosphate(2-)  (cytosol)
   Genes: g.212102.CDS.2845

16. Deoxyribokinase, EC 2.7.1.15
   ATP + 2-deoxy-D-ribose → 2-deoxy-D-ribose 5-phosphate(2-) + ADP + H+  (cytosol)
   Genes: g.212102.CDS.4367

17. 2-Deoxy-D-Ribose 1-Phosphate 1, 5-Phosphomutase Ec:5.4.2.7
   2-Deoxy-D-ribose 1-phosphate ⇌ 2-deoxy-D-ribose 5-phosphate(2-)  (cytosol)
   Genes: g.212102.CDS.463 or g.212102.CDS.801

18. beta-D-Glucose-6-phosphateNADP+ 1-oxoreductase, EC 1.1.1.49
   beta-D-glucose 6-phosphate + NADP+ ⇌ 6-phospho-D-glucono-1,5-lactone + H+ + NADPH  (cytosol)
   Genes: g.212102.CDS.2484

19. 6-Phosphogluconolactonase, EC 3.1.1.31
   6-phospho-D-glucono-1,5-lactone + H2O → 6-Phospho-D-gluconate + H+  (cytosol)
   Genes: g.212102.CDS.1468

20. glucose 6-phosphate dehydrogenase
   D-Glucose 6-phosphate + NADP+ → 6-phospho-D-glucono-1,5-lactone + H+ + NADPH  (cytosol)
   Genes: g.212102.CDS.2484

21. Glucose dehydrogenase (ubiquinone-8 as acceptor), periplasmatic
   D-glucose [periplasm] + H2O [periplasm] + Ubiquinone-8 [cytosol] → D-gluconate [periplasm] + H+ [periplasm] + Ubiquinol-8 [cytosol]

22. Phosphopentomutase, EC 5.4.2.-, 5.4.2.2, 5.4.2.7
   alpha-D-Ribose 1-phosphate ⇌ alpha-D-Ribose 5-phosphate  (cytosol)
   Genes: g.212102.CDS.463 or g.212102.CDS.2859 or g.212102.CDS.801

23. Phosphoribosylpyrophosphate Synthetase, EC 2.7.6.1
   ATP + alpha-D-Ribose 5-phosphate ⇌ AMP + H+ + 5-Phospho-alpha-D-ribose 1-diphosphate  (cytosol)
   Genes: g.212102.CDS.2716 or g.212102.CDS.4052

24. Ribokinase, EC 2.7.1.15
   ATP + D-ribose → ADP + H+ + alpha-D-Ribose 5-phosphate  (cytosol)
   Genes: g.212102.CDS.4367

25. D-Ribulokinase, EC 2.7.1.47
   ATP + D-ribulose → ADP + H+ + D-ribulose 5-phosphate(2-)  (cytosol)
   Genes: g.212102.CDS.617 or (g.212102.CDS.3402 or g.212102.CDS.3400) or g.212102.CDS.2084

26. L-ribulokinase (L-ribulose), EC 2.7.1.16
   ATP + L-Ribulose → ADP + H+ + L-Ribulose 5-phosphate  (cytosol)
   Genes: g.212102.CDS.617

27. Xylulokinase, EC 2.7.1.17
   ATP + D-xylulose → ADP + H+ + D-xylulose 5-phosphate(2-)  (cytosol)
   Genes: g.212102.CDS.4874

Genes: g.212102.CDS.997, g.212102.CDS.4367, g.212102.CDS.958, g.212102.CDS.2906, g.212102.CDS.3452, g.212102.CDS.2533, g.212102.CDS.2484, g.212102.CDS.1261, g.212102.CDS.2845, g.212102.CDS.4786, g.212102.CDS.469, g.212102.CDS.4658, g.212102.CDS.1468, g.212102.CDS.463, g.212102.CDS.2859, g.212102.CDS.801, g.212102.CDS.2716, g.212102.CDS.4052, g.212102.CDS.617, g.212102.CDS.3402, g.212102.CDS.3400, g.212102.CDS.2084, g.212102.CDS.4652, g.212102.CDS.3208, g.212102.CDS.1856, g.212102.CDS.973, g.212102.CDS.4636, g.212102.CDS.2104, g.212102.CDS.3399, g.212102.CDS.4874